Fatty Acid Degradation in Komagataella pastoris
Subsystem of Pichia pastoris GEM model (genmnz/ashry), a genome-scale metabolic model of Komagataella pastoris. It holds 68 reactions.

1. Octadecenoyl-CoA desaturase (n-C18:1CoA -> n-C18:2CoA), EC 1.14.19.1
   H+ + Oxygen + NADPH + Octadecenoyl-CoA => 2 H2O + NADP + Octadecynoyl-CoA  (cytosol)

2. Octadecadienoyl-CoA desaturase (n-C18:2CoA -> n-C18:3CoA)
   H+ + Oxygen + NADPH + Octadecynoyl-CoA => 2 H2O + NADP + (9Z,12Z,15Z)-Octadecatrienoyl-CoA  (cytosol)

3. Fatty acid oxidation
   8 Oxygen + 8 H2O + 8 CoA + 8 NAD+ + Octadecynoyl-CoA + 2 NADPH => 8 H2O2 + 9 Acetyl-CoA + 6 H+ + 8 NADH + 2 NADP  (peroxisome)

4. carnitine O-acetyltransferase, reverse direction, peroxisomal, EC 2.3.1.7
   Acetyl-CoA + Carnitine <=> CoA + O-Acetylcarnitine  (peroxisome)

5. Fatty acid oxidation
   7 Oxygen + 8 H2O + 8 CoA + 8 NAD+ + Octadecynoyl-CoA + NADPH => 7 H2O2 + 9 Acetyl-CoA + 7 H+ + 8 NADH + NADP  (peroxisome)

6. Fatty acid oxidation
   6 Oxygen + 8 H2O + 8 CoA + 8 NAD+ + Octadecynoyl-CoA => 6 H2O2 + 9 Acetyl-CoA + 8 H+ + 8 NADH  (peroxisome)

7. fatty acid oxidation
   6 Oxygen + 6 H2O + 6 CoA + 6 NAD+ + NADPH + Tetradecenoyl-CoA => 6 H2O2 + 7 Acetyl-CoA + 5 H+ + 6 NADH + NADP  (peroxisome)

8. Fatty acid oxidation
   5 Oxygen + 6 H2O + 6 CoA + 6 NAD+ + Tetradecenoyl-CoA => 5 H2O2 + 7 Acetyl-CoA + 6 H+ + 6 NADH  (peroxisome)

9. Fatty acid oxidation
   7 Oxygen + 7 H2O + 7 CoA + 7 NAD+ + NADPH + Hexadecenoyl-CoA => 7 H2O2 + 8 Acetyl-CoA + 6 H+ + 7 NADH + NADP  (peroxisome)

10. Fatty acid oxidation
   6 Oxygen + 7 H2O + 7 CoA + 7 NAD+ + Hexadecenoyl-CoA => 6 H2O2 + 8 Acetyl-CoA + 7 H+ + 7 NADH  (peroxisome)

11. Fatty acid oxidation
   8 Oxygen + 8 H2O + 8 CoA + 8 NAD+ + NADPH + Octadecenoyl-CoA => 8 H2O2 + 9 Acetyl-CoA + 7 H+ + 8 NADH + NADP  (peroxisome)

12. Fatty acid oxidation
   7 Oxygen + 8 H2O + 8 CoA + 8 NAD+ + Octadecenoyl-CoA => 7 H2O2 + 9 Acetyl-CoA + 8 H+ + 8 NADH  (peroxisome)

13. Palmitaldehyde:NAD+ oxidoreductase, EC 1.2.1.48
   H2O + NAD+ + Hexadecanal => 2 H+ + NADH + Hexadecanoate  (cytosol)
   KEGG R01704

14. linolenoyl-CoA beta-oxidation, EC 1.14.19.1
   2 Oxygen + 5 H2O + 5 CoA + 5 NAD+ + (9Z,12Z,15Z)-Octadecatrienoyl-CoA => 2 H2O2 + 5 Acetyl-CoA + 5 H+ + 5 NADH + Octanoyl-CoA  (peroxisome)
   KEGG R02222

15. peroxisomal acyl-CoA thioesterase
   H2O + Octanoyl-CoA => CoA + H+ + octanoate  (peroxisome)

16. Octanoyl-CoA:oxygen 2-oxidoreductase, EC 1.3.3.6
   Oxygen + Octanoyl-CoA => H2O2 + trans-Oct-2-enoyl-CoA  (peroxisome)
   KEGG R00388

17. 3-hydroxyacyl-CoA dehydratase (3-hydroxyoctanoyl-CoA), EC 4.2.1.17
   H2O + trans-Oct-2-enoyl-CoA => (S)-Hydroxyoctanoyl-CoA  (peroxisome)
   KEGG R04746

18. 3-hydroxyacyl-CoA dehydrogenase (3-oxooctanoyl-CoA), EC 1.1.1.35
   NAD+ + (S)-Hydroxyoctanoyl-CoA => H+ + NADH + 3-Oxooctanoyl-CoA  (peroxisome)
   KEGG R04745

19. acetyl-CoA C-acyltransferase (hexanoyl-CoA) (r), EC 2.3.1.16
   CoA + 3-Oxooctanoyl-CoA => Acetyl-CoA + Hexanoyl-CoA  (peroxisome)
   KEGG R04747

20. Hexanoyl-CoA:(acceptor) 2,3-oxidoreductase, EC 1.3.3.6
   Oxygen + Hexanoyl-CoA => H2O2 + trans-Hex-2-enoyl-CoA  (peroxisome)
   KEGG R00388

21. 3-hydroxyacyl-CoA dehydratase (3-hydroxyhexanoyl-CoA), EC 4.2.1.17
   H2O + trans-Hex-2-enoyl-CoA => (S)-Hydroxyhexanoyl-CoA  (peroxisome)
   KEGG R04749

22. 3-hydroxyacyl-CoA dehydrogenase (3-oxohexanoyl-CoA), EC 1.1.1.35
   NAD+ + (S)-Hydroxyhexanoyl-CoA => H+ + NADH + 3-Oxohexanoyl-CoA  (peroxisome)
   KEGG R04748

23. acetyl-CoA C-acyltransferase (butanoyl-CoA) (r), EC 2.3.1.16
   CoA + 3-Oxohexanoyl-CoA => Acetyl-CoA + Butanoyl-CoA  (peroxisome)
   KEGG R01177

24. Butanoyl-CoA:oxygen 2-oxidoreductase, EC 1.3.3.6
   Oxygen + Butanoyl-CoA => H2O2 + Crotonoyl-CoA  (peroxisome)
   KEGG R00388

25. 3-hydroxyacyl-CoA dehydratase (3-hydroxybutanoyl-CoA) (perioxisome), EC 4.2.1.17
   H2O + Crotonoyl-CoA => (S)-3-Hydroxybutanoyl-CoA  (peroxisome)
   KEGG R03026

26. 3-hydroxyacyl-CoA dehydrogenase (acetoacetyl-CoA) (peroxisome), EC 1.1.1.35
   NAD+ + (S)-3-Hydroxybutanoyl-CoA => Acetoacetyl-CoA + H+ + NADH  (peroxisome)
   KEGG R01975

27. 3-hydroxyacyl-CoA dehydratase (3-hydroxyisobutyryl-CoA) (mitochondria), EC 4.2.1.17
   H2O + trans-Tetracosa-2-enoyl-CoA => 3-Hydroxytetracosanoyl-CoA  (peroxisome)
   KEGG R02685

28. (S)-3-Hydroxydocosanoyl-CoA:NAD+ oxidoreductase, EC 1.1.1.35
   NAD+ + 3-Hydroxytetracosanoyl-CoA => H+ + NADH + 3-oxotetracosanoyl-CoA  (peroxisome)
   KEGG R01778

29. Docosanoyl-CoA:acetyl-CoA C-acyltransferase, EC 2.3.1.16
   CoA + 3-oxotetracosanoyl-CoA => Acetyl-CoA + Docosanoyl-CoA  (peroxisome)
   KEGG R00391

30. Docosanoyl-CoA[x]:oxygen 2-oxidoreductase, EC 1.3.3.6
   Oxygen + Docosanoyl-CoA => H2O2 + trans-Docosa-2-enoyl-CoA  (peroxisome)
   KEGG R00388

31. (S)-3-Hydroxydocosanoyl-CoA hydro-lyase, EC 4.2.1.17
   H2O + trans-Docosa-2-enoyl-CoA => 3-Hydroxydocosanoyl-CoA  (peroxisome)
   KEGG R02685

32. (S)-3-Hydroxydocosanoyl-CoA:NAD+ oxidoreductase, EC 1.1.1.35
   NAD+ + 3-Hydroxydocosanoyl-CoA => H+ + NADH + 3-oxodocosanoyl-CoA  (peroxisome)
   KEGG R01778

33. Docosanoyl-CoA:acetyl-CoA C-acyltransferase, EC 2.3.1.16
   CoA + 3-oxodocosanoyl-CoA => Acetyl-CoA + Eicosanoyl-CoA  (peroxisome)
   KEGG R00391

34. Eicosanoyl-CoA:oxygen 2-oxidoreductase, EC 1.3.3.6
   Oxygen + Eicosanoyl-CoA => H2O2 + trans-Eicosa-2-enoyl-CoA  (peroxisome)
   KEGG R00388

35. (S)-3-Hydroxyeicosanoyl-CoA hydro-lyase, EC 4.2.1.17
   H2O + trans-Eicosa-2-enoyl-CoA => 3-Hydroxyeicosanoyl-CoA  (peroxisome)
   KEGG R02685

36. (S)-3-Hydroxyeicosanoyl-CoA:NAD+ oxidoreductase, EC 1.1.1.35
   NAD+ + 3-Hydroxyeicosanoyl-CoA => H+ + NADH + 3-oxoicosanoyl-CoA  (peroxisome)
   KEGG R01778

37. Eicosanoyl-CoA:acetyl-CoA C-acyltransferase, EC 2.3.1.16
   CoA + 3-oxoicosanoyl-CoA => Acetyl-CoA + Stearoyl-CoA  (peroxisome)
   KEGG R00391

38. peroxisomal acyl-CoA thioesterase, EC 3.1.2.2
   H2O + Stearoyl-CoA => CoA + H+ + octadecanoate  (peroxisome)

39. acyl-CoA oxidase (octadecanoyl-CoA), peroxisomal, EC 1.3.3.6
   Oxygen + Stearoyl-CoA => H2O2 + trans-Octadec-2-enoyl-CoA  (peroxisome)
   KEGG R00388

40. 3-hydroxyacyl-CoA dehydratase (3-hydroxyoctadecanoyl-CoA), peroxisomal, EC 4.2.1.17
   (S)-3-Hydroxyoctadecanoyl-CoA <=> H2O + trans-Octadec-2-enoyl-CoA  (peroxisome)
   KEGG R02685

41. Octadecanal:NAD+ oxidoreductase, EC 1.2.1.48
   H2O + NAD+ + Octadecanal <=> 2 H+ + NADH + octadecanoate  (cytosol)

42. acyl-CoA oxidase (hexacanoyl-CoA), peroxisomal, EC 1.3.3.6
   Oxygen + Hexacosanoyl-CoA => H2O2 + trans-hexacosa-2-enoyl-CoA  (peroxisome)
   KEGG R00388

43. 3-hydroxyacyl-CoA dehydratase (3-hydroxyhexacosyl-CoA), peroxisomal, EC 4.2.1.17
   (S)-3-Hydroxyhexacosyl-CoA <=> H2O + trans-hexacosa-2-enoyl-CoA  (peroxisome)
   KEGG R02685

44. acetyl-CoA C-acetyltransferase (octanoyl-CoA), peroxisomal, EC 2.3.1.16
   CoA + 3-Oxodecanoyl-CoA => Acetyl-CoA + Octanoyl-CoA  (peroxisome)
   KEGG R03778

45. acetyl-CoA C-acyltransferase (decanoyl-CoA), peroxisomal, EC 2.3.1.16
   CoA + 3-Oxododecanoyl-CoA => Acetyl-CoA + Decanoyl-CoA  (peroxisome)
   KEGG R04742

46. peroxisomal acyl-CoA thioesterase, EC 3.1.2.2
   H2O + Decanoyl-CoA => CoA + H+ + Decanoate  (peroxisome)

47. acyl-CoA oxidase (decanoyl-CoA), peroxisomal, EC 1.3.3.6
   Oxygen + Decanoyl-CoA => H2O2 + trans-Dec-2-enoyl-CoA  (peroxisome)
   KEGG R00388

48. 3-hydroxyacyl-CoA dehydratase (3-hydroxydecanoyl-CoA), peroxisomal, EC 4.2.1.17
   (S)-3-Hydroxydecanoyl-CoA <=> H2O + trans-Dec-2-enoyl-CoA  (peroxisome)
   KEGG R04744

49. acetyl-CoA C-acetyltransferase (dodecanoyl), peroxisomal, EC 2.3.1.16
   CoA + 3-Oxotetradecanoyl-CoA => Acetyl-CoA + Dodecanoyl-CoA  (peroxisome)
   KEGG R03858

50. peroxisomal acyl-CoA thioesterase, EC 3.1.2.2
   H2O + Dodecanoyl-CoA => CoA + H+ + Dodecanoate  (peroxisome)

51. acyl-CoA oxidase (dodecanoyl-CoA), peroxisomal, EC 1.3.3.6
   Oxygen + Dodecanoyl-CoA => H2O2 + trans-Dodec-2-enoyl-CoA  (peroxisome)
   KEGG R00388

52. 3-hydroxyacyl-CoA dehydratase (3-hydroxydodecanoyl-CoA), peroxisomal, EC 4.2.1.17
   (S)-3-Hydroxydodecanoyl-CoA <=> H2O + trans-Dodec-2-enoyl-CoA  (peroxisome)
   KEGG R04170

53. acetyl-CoA acyltransferase (tetradecanoyl-CoA), peroxisomal, EC 2.3.1.16
   CoA + 3-Oxohexadecanoyl-CoA => Acetyl-CoA + Tetradecanoyl-CoA  (peroxisome)
   KEGG R03991

54. peroxisomal acyl-CoA thioesterase, EC 3.1.2.2
   H2O + Tetradecanoyl-CoA => CoA + H+ + tetradecanoate  (peroxisome)

55. acyl-CpA oxidase (tetradecanoyl-CoA), peroxisomal, EC 1.3.3.6
   Oxygen + Tetradecanoyl-CoA => H2O2 + trans-Tetradec-2-enoyl-CoA  (peroxisome)
   KEGG R00388

56. 3-hydroxyacyl-CoA dehydratase (3-hydroxytetradecanoyl-CoA), peroxisomal, EC 4.2.1.17
   (S)-3-Hydroxytetradecanoyl-CoA <=> H2O + trans-Tetradec-2-enoyl-CoA  (peroxisome)
   KEGG R04740

57. acetyl-CoA acyltransferase (hexadecanoyl-CoA), peroxisomal, EC 2.3.1.16
   CoA + 3-Oxooctadecanoyl-CoA => Acetyl-CoA + Palmitoyl-CoA  (peroxisome)
   KEGG R00391

58. peroxisomal acyl-CoA thioesterase, EC 3.1.2.2, 3.1.2.22
   H2O + Palmitoyl-CoA => CoA + H+ + Hexadecanoate  (peroxisome)

59. acyl-CoA oxidase (hexadecanoyl-CoA), peroxisomal, EC 1.3.3.6
   Oxygen + Palmitoyl-CoA => H2O2 + trans-Hexadec-2-enoyl-CoA  (peroxisome)
   KEGG R00388

60. 3-hydroxyacyl-CoA dehydratase (3-hydroxyhexadecanoyl-CoA), peroxisomal, EC 4.2.1.17
   (S)-3-Hydroxyhexadecanoyl-CoA <=> H2O + trans-Hexadec-2-enoyl-CoA  (peroxisome)
   KEGG R04738

61. 3-hydroxyacyl-CoA dehydrogenase (3-oxohexacosyl-CoA), peroxisomal, EC 1.1.1.35
   NAD+ + (S)-3-Hydroxyhexacosyl-CoA <=> H+ + NADH + 3-Oxohexacosyl-CoA  (peroxisome)
   KEGG R01778

62. acetyl-CoA acyltransferase (tetracosanoyl-CoA), peroxisomal, EC 2.3.1.16
   CoA + 3-Oxohexacosyl-CoA => Acetyl-CoA + Tetracosanoyl-CoA  (peroxisome)
   KEGG R00391

63. peroxisomal acyl-CoA thioesterase
   H2O + Tetracosanoyl-CoA => CoA + H+ + tetracosanoate  (peroxisome)

64. 3-hydroxyacyl-CoA dehydrogenase (3-oxodecanoyl-CoA), peroxisomal, EC 1.1.1.35
   H+ + NADH + 3-Oxodecanoyl-CoA <=> NAD+ + (S)-3-Hydroxydecanoyl-CoA  (peroxisome)
   KEGG R04743

65. 3-hydroxyacyl-CoA dehydrogenase (3-oxodecanoyl-CoA), peroxisomal, EC 1.1.1.35
   H+ + NADH + 3-Oxododecanoyl-CoA <=> NAD+ + (S)-3-Hydroxydodecanoyl-CoA  (peroxisome)
   KEGG R04741

66. 3-Hydroxyacyl-CoA dehydrogenase (3-oxotetradecanoyl-CoA), peroxisomal, EC 1.1.1.35
   H+ + NADH + 3-Oxotetradecanoyl-CoA <=> NAD+ + (S)-3-Hydroxytetradecanoyl-CoA  (peroxisome)
   KEGG R04739

67. 3-hydroxyacyl-CoA dehydrogenase (3-oxohexadecanoyl-CoA), peroxisomal, EC 1.1.1.35
   H+ + NADH + 3-Oxohexadecanoyl-CoA <=> NAD+ + (S)-3-Hydroxyhexadecanoyl-CoA  (peroxisome)
   KEGG R04737

68. 3-hydroxyacyl-CoA dehydrogenase (3-oxooctadecanoyl-CoA), peroxisomal, EC 1.1.1.35
   H+ + NADH + 3-Oxooctadecanoyl-CoA <=> NAD+ + (S)-3-Hydroxyoctadecanoyl-CoA  (peroxisome)
   KEGG R01778